SRR9220050.asm1 (Gibbons-Lab/2021_microbiome_course_data): Phosphate and sulfur
Organism: an organism or community that the file does not name
8 reactions and 3 genes.
The model file names no subsystems; reactions are grouped by the subsystem or pathway that their identifiers have in BiGG, VMH, KEGG or MetaCyc, so a group may be only a fragment of its pathway.

reaction | equation | compartment | EC | gene rule | PMID
FMN dependent monooxygenase  ethanesulfonate | Ethanesulfonate + Flavin mononucleotide reduced C17H21N4O9P + O2 => Acetaldehyde + FMN C17H19N4O9P + H2O + H+ + Sulfite | cytosol | - | k141_25_27 | -
Sulfite reductase  NADPH2 | 3 H2O + Hydrogen sulfide + 3 Nicotinamide adenine dinucleotide phosphate <=> 5 H+ + 3 Nicotinamide adenine dinucleotide phosphate - reduced + Sulfite | cytosol | 1.8.1.2 | k141_54_110 or k141_54_111 | -
FMN dependent monooxygenase  butanesulfonate | Butanesulfonate + Flavin mononucleotide reduced C17H21N4O9P + O2 => Butanal + FMN C17H19N4O9P + H2O + H+ + Sulfite | cytosol | - | k141_25_27 | -
FMN dependent monooxygenase  hexanesulfonate | Flavin mononucleotide reduced C17H21N4O9P + Hexanesulfonate + O2 => FMN C17H19N4O9P + H2O + H+ + Hexanal + Sulfite | cytosol | - | k141_25_27 | -
FMN dependent monooxygenase  taurine | Flavin mononucleotide reduced C17H21N4O9P + O2 + Taurine => Aminoacetaldehyde C2H5NO + FMN C17H19N4O9P + H2O + H+ + Sulfite | cytosol | - | k141_25_27 | -
FMN dependent monooxygenase  sulfoacetate | Flavin mononucleotide reduced C17H21N4O9P + O2 + Sulfoacetate => FMN C17H19N4O9P + Glyoxylate + H2O + H+ + Sulfite | cytosol | - | k141_25_27 | -
FMN dependent monooxygenase  isethionate | Flavin mononucleotide reduced C17H21N4O9P + Isethionate + O2 => FMN C17H19N4O9P + Glycolaldehyde + H2O + H+ + Sulfite | cytosol | - | k141_25_27 | -
FmnRD dependent monooxygenase  methanesulfonate | Flavin mononucleotide reduced C17H21N4O9P + Methanesulfonate + O2 => Formaldehyde + FMN C17H19N4O9P + H2O + H+ + Sulfite | cytosol | - | k141_25_27 | -

Genes: k141_25_27, k141_54_110, k141_54_111